Exchange and demand reactions in an organism or community that the file does not name
Subsystem of tan_GC (nadinetoepfer/mmon-gcm), a genome-scale metabolic model of an organism or community that the file does not name. It holds 68 reactions.

Boundary reactions, e1_Open, both ways: CAII; GLC; SULFATE; AMMONIUM; KI; NITRATE; MGII; CARBON-DIOXIDE; SUCROSE; Pi; WATER; Photon; OXYGEN-MOLECULE; CL; MAL.
Boundary reactions, e1_Open, leaves the system: PROTON.
Boundary reactions, c1_Open, closed by default: PROTON.
Boundary reactions, e1_Day, both ways: CAII; GLC; SULFATE; AMMONIUM; KI; NITRATE; MGII; CARBON-DIOXIDE; SUCROSE; Pi; WATER; Photon; OXYGEN-MOLECULE; CL; MAL.
Boundary reactions, e1_Day, leaves the system: PROTON.
Boundary reactions, c1_Day, closed by default: PROTON.
Boundary reactions, e1_Close, both ways: CAII; GLC; SULFATE; AMMONIUM; KI; NITRATE; MGII; CARBON-DIOXIDE; SUCROSE; Pi; WATER; Photon; OXYGEN-MOLECULE; CL; MAL.
Boundary reactions, e1_Close, leaves the system: PROTON.
Boundary reactions, c1_Close, closed by default: PROTON.
Boundary reactions, e1_Night, both ways: CAII; GLC; SULFATE; AMMONIUM; KI; NITRATE; MGII; CARBON-DIOXIDE; SUCROSE; Pi; WATER; Photon; OXYGEN-MOLECULE; CL; MAL.
Boundary reactions, e1_Night, leaves the system: PROTON.
Boundary reactions, c1_Night, closed by default: PROTON.